GCA_036503815.1 (dienerlab/2026_strain_course): guanine and guanosine salvage
Organism: an organism or community that the file does not name
18 reactions and 7 genes.

reaction | equation | compartment | EC | gene rule | PMID
Adenosine:phosphate alpha-D-ribosyltransferase | Phosphate + Adenosine <-> Adenine + Ribose 1-phosphate | cytosol | 2.4.2.1 | AP027764_1_1219 or AP027764_1_1406 or AP027764_1_3844 | -
AMP:diphosphate phospho-D-ribosyltransferase | Adenine + PRPP -> PPi + H+ + AMP | cytosol | 2.4.2.7 | AP027764_1_3341 or AP027764_1_3570 or AP027764_1_3696 | -
Deoxyadenosine:orthophosphate ribosyltransferase | Phosphate + Deoxyadenosine <-> Adenine + deoxyribose-1-phosphate | cytosol | 2.4.2.1 | AP027764_1_1219 or AP027764_1_1406 or AP027764_1_3844 | -
Deoxyguanosine:orthophosphate ribosyltransferase | Phosphate + Deoxyguanosine <-> Guanine + deoxyribose-1-phosphate | cytosol | 2.4.2.2, 2.4.2.4 | AP027764_1_1219 or AP027764_1_1406 or AP027764_1_3844 or AP027764_1_3846 | -
GMP:diphosphate 5-phospho-alpha-D-ribosyltransferase | PRPP + Guanine -> PPi + H+ + GMP | cytosol | 2.4.2.7 | AP027764_1_3341 or AP027764_1_3570 or AP027764_1_3696 | -
guanosine:phosphate alpha-D-ribosyltransferase | Phosphate + Guanosine <-> Ribose 1-phosphate + Guanine | cytosol | 2.4.2.1 | AP027764_1_1219 or AP027764_1_1406 or AP027764_1_3844 | -
inosine:phosphate alpha-D-ribosyltransferase | Phosphate + Inosine <-> Ribose 1-phosphate + HYXN | cytosol | 2.4.2.1 | AP027764_1_1219 or AP027764_1_1406 or AP027764_1_3844 | -
IMP:diphosphate phospho-D-ribosyltransferase | PRPP + HYXN -> PPi + H+ + IMP | cytosol | 2.4.2.8 | AP027764_1_3570 or AP027764_1_3696 | -
Deoxyinosine:orthophosphate ribosyltransferase | Phosphate + Deoxyinosine <-> HYXN + deoxyribose-1-phosphate | cytosol | 2.4.2.2, 2.4.2.4 | AP027764_1_1219 or AP027764_1_1406 or AP027764_1_3844 or AP027764_1_3846 | -
deoxyuridine:orthophosphate 2-deoxy-D-ribosyltransferase | Phosphate + Deoxyuridine <-> Uracil + deoxyribose-1-phosphate | cytosol | 2.4.2.2, 2.4.2.4 | AP027764_1_1219 or AP027764_1_1406 or AP027764_1_3844 or AP027764_1_3846 | -
purine-nucleoside:phosphate ribosyltransferase | Phosphate + Nebularine <-> Ribose 1-phosphate + Purine | cytosol | 2.4.2.1 | AP027764_1_1219 or AP027764_1_1406 or AP027764_1_3844 | -
N-Ribosylnicotinamide:orthophosphate ribosyltransferase | Phosphate + N-Ribosylnicotinamide -> H+ + Ribose 1-phosphate + Nicotinamide | cytosol | 2.4.2.1 | AP027764_1_1219 or AP027764_1_1406 or AP027764_1_3844 | -
Nicotinate D-ribonucleoside:orthophosphate ribosyltransferase | Phosphate + Nicotinate D-ribonucleoside -> H+ + Ribose 1-phosphate + Niacin | cytosol | 2.4.2.1 | AP027764_1_1219 or AP027764_1_1406 or AP027764_1_3844 | -
Xanthosine:orthophosphate ribosyltransferase | Phosphate + Xanthosine -> Ribose 1-phosphate + XAN | cytosol | 2.4.2.1 | AP027764_1_1219 or AP027764_1_1406 or AP027764_1_3844 | -
XMP:pyrophosphate phosphoribosyltransferase | PRPP + XAN -> PPi + H+ + XMP | cytosol | 2.4.2.8 | AP027764_1_3570 or AP027764_1_3696 | -
6-thioinosine 5'-monophosphate:diphosphate phospho-D-ribosyltransferase | PRPP + Mercaptopurine <-> PPi + 6-Thioinosine 5'-monophosphate | cytosol | 2.4.2.8 | AP027764_1_3570 or AP027764_1_3696 | -
6-methylthiopurine 5'-monophosphate ribonucleotide:diphosphate phospho-D-ribosyltransferase | PRPP + 6-Methylmercaptopurine -> PPi + 6-Methylthioinosine-5'-monophosphate | cytosol | 2.4.2.8 | AP027764_1_3570 or AP027764_1_3696 | -
6-thioguanosine monophosphate:diphosphate phospho-D-ribosyltransferase | PRPP + Thioguanine <-> PPi + 6-Thioguanosine monophosphate | cytosol | 2.4.2.8 | AP027764_1_3570 or AP027764_1_3696 | -

Genes: AP027764_1_3341, AP027764_1_3570, AP027764_1_3696, AP027764_1_1219, AP027764_1_1406, AP027764_1_3844, AP027764_1_3846